# Cardiolipin Biosynthesis CL(13:0/a-15:0/i-21:0/i-22:0) (SMP0271123)

Organism: Mus musculus
Category: Metabolite Pathway / Metabolic

## Description
Cardiolipin (CL) is an important component of the inner mitochondrial membrane where it constitutes about 20% of the total lipid composition. It is essential for the optimal function of numerous enzymes that are involved in mitochondrial energy metabolism (Wikipedia). Cardiolipin biosynthesis occurs mainly in the mitochondria, but there also exists an alternative synthesis route for CDP-diacylglycerol that takes place in the endoplasmic reticulum. This second route may supplement this pathway. All membrane-localized enzymes are coloured dark green in the image. First, dihydroxyacetone phosphate (or glycerone phosphate) from glycolysis is used by the cytosolic enzyme glycerol-3-phosphate dehydrogenase [NAD(+)] to synthesize sn-glycerol 3-phosphate. Second, the mitochondrial outer membrane enzyme glycerol-3-phosphate acyltransferase esterifies an acyl-group to the sn-1 position of sn-glycerol 3-phosphate to form 1-acyl-sn-glycerol 3-phosphate (lysophosphatidic acid or LPA). Third, the enzyme 1-acyl-sn-glycerol-3-phosphate acyltransferase converts LPA into phosphatidic acid (PA or 1,2-diacyl-sn-glycerol 3-phosphate) by esterifying an acyl-group to the sn-2 position of the glycerol backbone. PA is then transferred to the inner mitochondrial membrane to continue cardiolipin synthesis. Fourth, magnesium-dependent phosphatidate cytidylyltransferase catalyzes the conversion of PA into CDP-diacylglycerol. Fifth, CDP-diacylglycerol--glycerol-3-phosphate 3-phosphatidyltransferase synthesizes phosphatidylglycerophosphate (PGP). Sixth, phosphatidylglycerophosphatase and protein-tyrosine phosphatase dephosphorylates PGP to form phosphatidylglycerol (PG). Last, cardiolipin synthase catalyzes the synthesis of cardiolipin by transferring a phosphatidyl group from a second CDP-diacylglycerol to PG. It requires a divalent metal cation cofactor.

## References
PMID 3027100, PMID 3755721, PMID 3015943, PMID 1721057, PMID 16682971, PMID 16141072